One subsystem of iIS312_Trypomastigote (SBRG/bigg_models_data), a genome-scale metabolic model of an organism or community that the file does not name: 10 reactions and 5 genes.

- Ammonium ⇌ H+ + Ammonia in the glycosome. nh4 Dissociation, no gene assigned.
- Ammonium ⇌ H+ + Ammonia in the cytosol. nh4 Dissociation, no gene assigned.
- Hydrogen peroxide + Reduced trypanothione ⇌ 2 H2O + Oxidized trypanothione in the glycosome. tryparedoxin peroxidase, encoded by TCDM_10705.
- Hydrogen peroxide + Reduced trypanothione ⇌ 2 H2O + Oxidized trypanothione in the mitochondria. tryparedoxin peroxidase, encoded by TCDM_10705.
- CO2 + H2O → H+ + Bicarbonate in the mitochondria. HCO3 equilibration reaction, mitochondrial (EC 4.2.1.1), encoded by TCDM_04595. Closed in the default model.
- ATP C10H12N5O13P3 + Reduced glutathione + Spermidine → ADP C10H12N5O10P2 + Glutathionylspermidine + H+ + Phosphate in the cytosol. glutathionylspermidine synthase, encoded by TCDM_08300. Closed in the default model.
- ATP C10H12N5O13P3 + Reduced glutathione + Glutathionylspermidine ⇌ ADP C10H12N5O10P2 + Phosphate + Reduced trypanothione in the cytosol. trypanothione synthetase, encoded by TCDM_02914 or TCDM_08339.
- Hydrogen peroxide + Reduced trypanothione ⇌ 2 H2O + Oxidized trypanothione in the cytosol. tryparedoxin peroxidase, encoded by TCDM_10705.
- 0.01 Glycerone phosphate L major + H+ + NADPH → 0.01 1 Acyl sn glycerol 3 phosphate L major + NADP+ in the glycosome. acyldihydroxyacetonephosphate reductase (L. major), no gene assigned.
- GDP D mannose → GDP + H+ + Mannan in the cytosol. Mannan synthesis, no gene assigned.

Genes: TCDM_10705, TCDM_04595, TCDM_02914, TCDM_08339, TCDM_08300

Subsystem: *Other